354356.0 (lanl/friendlyNets): molybdenum cofactor biosynthesis
Organism: Niastella koreensis
7 reactions and 5 genes.
The model file names no subsystems; reactions are grouped by the subsystem or pathway that their identifiers have in BiGG, VMH, KEGG or MetaCyc, so a group may be only a fragment of its pathway.

reaction | equation | compartment | EC | gene rule | PMID
rxn21729_c0: adenylyltransferase and sulfurtransferase MOCS3 | Carboxyadenylated-MPT-synthases + PPi => MPT-Synthases + ATP | cytosol | 2.7.7.80 | WP_014216413.1 | -
rxn24830_c0: thiocarboxylated molybdopterin synthase:cyclic pyranopterin monophosphate sulfurtransferase | Molybdopterin + 2 MPT-Synthases => H2O + 8-amino-2,12,12-trihydroxy-4,4a,5a,6,9,10,11,11a,12,12a-decahydro-[1,3,2]dioxaphosphinino[4',5':5,6]pyrano[3,2-g]pteridine 2-oxide + 2 Thiocarboxylated-MPT-synthases | cytosol | 2.8.1.12 | WP_014216863.1 | -
rxn41896_c0 | 8-amino-2,12,12-trihydroxy-4,4a,5a,6,9,10,11,11a,12,12a-decahydro-[1,3,2]dioxaphosphinino[4',5':5,6]pyrano[3,2-g]pteridine 2-oxide + 2 Thiocarboxylated-MPT-synthases + H2O <=> Molybdopterin + 2 C-terminal Gly-Gly residue + 4 H+ | cytosol | 2.8.1.12 | WP_014216863.1 | -
rxn16574_c0: ATP:molybdopterin adenylyltransferase | ATP + Molybdopterin <=> PPi + 5'-O-{[({[(5aR,8R,9aR)-2-amino-4-oxo-6-sulfanyl-7-sulfido-3,5,5a,8,9a,10-hexahydro-4H-pyrano[3,2-g]pteridin-8-yl]methoxy}phosphinato)oxy]phosphinato}adenosine | cytosol | 2.7.7.75 | WP_014216864.1 | -
rxn16583_c0: adenylyl-molybdopterin:molybdate molybdate transferase (AMP-forming) | Molybdate + 5'-O-{[({[(5aR,8R,9aR)-2-amino-4-oxo-6-sulfanyl-7-sulfido-3,5,5a,8,9a,10-hexahydro-4H-pyrano[3,2-g]pteridin-8-yl]methoxy}phosphinato)oxy]phosphinato}adenosine + H+ => Mo-molybdopterin + H2O + AMP | cytosol | 2.10.1.1 | WP_014216861.1 | -
rxn45996_c0 | H2O + (8S)-3',8-cyclo-7,8-dihydroguanosine 5'-triphosphate <=> PPi + 8-amino-2,12,12-trihydroxy-4,4a,5a,6,9,10,11,11a,12,12a-decahydro-[1,3,2]dioxaphosphinino[4',5':5,6]pyrano[3,2-g]pteridine 2-oxide | cytosol | 4.6.1.17 | WP_014216864.1 | -
rxn45425_c0 | A(H2) + S-Adenosyl-L-methionine + GTP <=> an oxidized electron carrier + (8S)-3',8-cyclo-7,8-dihydroguanosine 5'-triphosphate + L-Methionine + H+ + 5'-Deoxyadenosine | cytosol | 4.1.99.22 | WP_014216860.1 | -

Genes: WP_014216863.1, WP_014216413.1, WP_014216860.1, WP_014216864.1, WP_014216861.1